Cardiolipin Biosynthesis CL(22:5(4Z,7Z,10Z,13Z,16Z)/18:1(9Z)/22:5(4Z,7Z,10Z,13Z,16Z)/20:4(5Z,8Z,11Z,14Z)) (SMP0095385, PW096406)

Organism: Rattus norvegicus
Category: Metabolic

Description
Cardiolipin (CL) is an important component of the inner mitochondrial membrane where it constitutes about 20% of the total lipid composition. It is essential for the optimal function of numerous enzymes that are involved in mitochondrial energy metabolism (Wikipedia). Cardiolipin biosynthesis occurs mainly in the mitochondria, but there also exists an alternative synthesis route for CDP-diacylglycerol that takes place in the endoplasmic reticulum. This second route may supplement this pathway. All membrane-localized enzymes are coloured dark green in the image. First, dihydroxyacetone phosphate (or glycerone phosphate) from glycolysis is used by the cytosolic enzyme glycerol-3-phosphate dehydrogenase [NAD(+)] to synthesize sn-glycerol 3-phosphate. Second, the mitochondrial outer membrane enzyme glycerol-3-phosphate acyltransferase esterifies an acyl-group to the sn-1 position of sn-glycerol 3-phosphate to form 1-acyl-sn-glycerol 3-phosphate (lysophosphatidic acid or LPA). Third, the enzyme 1-acyl-sn-glycerol-3-phosphate acyltransferase converts LPA into phosphatidic acid (PA or 1,2-diacyl-sn-glycerol 3-phosphate) by esterifying an acyl-group to the sn-2 position of the glycerol backbone. PA is then transferred to the inner mitochondrial membrane to continue cardiolipin synthesis. Fourth, magnesium-dependent phosphatidate cytidylyltransferase catalyzes the conversion of PA into CDP-diacylglycerol. Fifth, CDP-diacylglycerol--glycerol-3-phosphate 3-phosphatidyltransferase synthesizes phosphatidylglycerophosphate (PGP). Sixth, phosphatidylglycerophosphatase and protein-tyrosine phosphatase dephosphorylates PGP to form phosphatidylglycerol (PG). Last, cardiolipin synthase catalyzes the synthesis of cardiolipin by transferring a phosphatidyl group from a second CDP-diacylglycerol to PG. It requires a divalent metal cation cofactor.

Reactions
1. NADH + Dihydroxyacetone phosphate + Hydrogen Ion => NAD + Glycerol 3-phosphate; enzyme: Glycerol-3-phosphate dehydrogenase [NAD(+)], cytoplasmic (Gpd1l)
2. Osbondoyl-CoA + Glycerol 3-phosphate => Coenzyme A + LPA(22:5(4Z,7Z,10Z,13Z,16Z)/0:0); enzyme: Glycerol-3-phosphate acyltransferase 2, mitochondrial (Gpat2)
3. Oleoyl-CoA + LPA(22:5(4Z,7Z,10Z,13Z,16Z)/0:0) => Coenzyme A + PA(22:5(4Z,7Z,10Z,13Z,16Z)/18:1(9Z)); enzyme: 1-acylglycerol-3-phosphate O-acyltransferase 1
4. Transport: PA(22:5(4Z,7Z,10Z,13Z,16Z)/18:1(9Z)) [Mitochondrial Outer Membrane] => PA(22:5(4Z,7Z,10Z,13Z,16Z)/18:1(9Z)) [Mitochondrial Inner Membrane]
5. PA(22:5(4Z,7Z,10Z,13Z,16Z)/18:1(9Z)) + Cytidine triphosphate => CDP-DG(22:5(4Z,7Z,10Z,13Z,16Z)/18:1(9Z)) + Pyrophosphate; enzyme: Phosphatidate cytidylyltransferase (Cds2); EC 2.7.7.41
6. CDP-DG(22:5(4Z,7Z,10Z,13Z,16Z)/18:1(9Z)) + Glycerol 3-phosphate => Cytidine monophosphate + PGP(22:5(4Z,7Z,10Z,13Z,16Z)/18:1(9Z)); enzyme: CDP-diacylglycerol--glycerol-3-phosphate 3-phosphatidyltransferase (Pgs1); EC 2.7.8.5
7. Water + PGP(22:5(4Z,7Z,10Z,13Z,16Z)/18:1(9Z)) => PG(22:5(4Z,7Z,10Z,13Z,16Z)/18:1(9Z)) + Phosphate; enzyme: Phosphatidylglycerophosphatase and protein-tyrosine phosphatase 1 (Ptpmt1)
8. CDP-DG(22:5(4Z,7Z,10Z,13Z,16Z)/20:4(5Z,8Z,11Z,14Z)) + PG(22:5(4Z,7Z,10Z,13Z,16Z)/18:1(9Z)) => Cytidine monophosphate + CL(22:5(4Z,7Z,10Z,13Z,16Z)/18:1(9Z)/22:5(4Z,7Z,10Z,13Z,16Z)/20:4(5Z,8Z,11Z,14Z)); enzyme: Cardiolipin synthase (CMP-forming) (Crls1)

Linked pathways
Glycolysis via Dihydroxyacetone phosphate

Proteins
Phosphatidate cytidylyltransferase (Cds2, G3V8W2); Phosphatidylglycerophosphatase and protein-tyrosine phosphatase 1 (Ptpmt1, G3V7B6); CDP-diacylglycerol--glycerol-3-phosphate 3-phosphatidyltransferase (Pgs1, D4A5W8); Cardiolipin synthase (CMP-forming) (Crls1, Q5U2V5); Glycerol-3-phosphate dehydrogenase [NAD(+)] (Gpd1l, D3ZAP9); Glycerol-3-phosphate acyltransferase 2, mitochondrial (Gpat2, D3ZI76); 1-acylglycerol-3-phosphate O-acyltransferase 1

Metabolites
CDP-DG(22:5(4Z,7Z,10Z,13Z,16Z)/18:1(9Z)); CDP-DG(22:5(4Z,7Z,10Z,13Z,16Z)/20:4(5Z,8Z,11Z,14Z)); CL(22:5(4Z,7Z,10Z,13Z,16Z)/18:1(9Z)/22:5(4Z,7Z,10Z,13Z,16Z)/20:4(5Z,8Z,11Z,14Z)); Coenzyme A; Cytidine monophosphate; Cytidine triphosphate; Dihydroxyacetone phosphate; Glycerol 3-phosphate; Hydrogen Ion; LPA(22:5(4Z,7Z,10Z,13Z,16Z)/0:0); NAD; NADH; Oleoyl-CoA; Osbondoyl-CoA; PA(22:5(4Z,7Z,10Z,13Z,16Z)/18:1(9Z)); PG(22:5(4Z,7Z,10Z,13Z,16Z)/18:1(9Z)); PGP(22:5(4Z,7Z,10Z,13Z,16Z)/18:1(9Z)); Phosphate; Pyrophosphate; Water